C_symbiosum (DriesClose/Validation-PaRMMoSaHN): Calvin-Benson-Bassham cycle
Organism: an organism or community that the file does not name
25 reactions and 10 genes.

reaction | equation | compartment | EC | gene rule | PMID
3-phospho-D-glycerate carboxy-lyase (dimerizing; D-ribulose-1,5-bisphosphate-forming) | H2O + CO2 + D-Ribulose 1,5-bisphosphate -> 2 H+ + 2 3-Phosphoglycerate | cytosol | 4.1.1.39 | - | -
ATP:3-phospho-D-glycerate 1-phosphotransferase | 3-Phosphoglycerate + ATP <-> ADP + 1,3-Bisphospho-D-glycerate | cytosol | 2.7.2.3 | NOEMGP_21555 | -
D-Glyceraldehyde-3-phosphate:NADP+ oxidoreductase(phosphorylating) | H+ + NADPH + 1,3-Bisphospho-D-glycerate -> Phosphate + NADP + Glyceraldehyde3-phosphate | cytosol | 1.2.1.13 | NOEMGP_21550 | -
D-glyceraldehyde-3-phosphate aldose-ketose-isomerase | Glyceraldehyde3-phosphate <-> Glycerone-phosphate | cytosol | 5.3.1.1 | NOEMGP_21560 | -
D-fructose-1,6-bisphosphate D-glyceraldehyde-3-phosphate-lyase (glycerone-phosphate-forming) | D-fructose-1,6-bisphosphate <-> Glycerone-phosphate + Glyceraldehyde3-phosphate | cytosol | 4.1.2.13, 4.1.2.7 | NOEMGP_08645 or NOEMGP_14735 | -
Sedoheptulose 1,7-bisphosphate D-glyceraldehyde-3-phosphate-lyase | Sedoheptulose 1,7-bisphosphate <-> Glycerone-phosphate + D-Erythrose4-phosphate | cytosol | 4.1.2.13, 4.1.2.7 | NOEMGP_08645 or NOEMGP_14735 | -
D-Fructose 1-phosphate D-glyceraldehyde-3-phosphate-lyase | D-fructose-1-phosphate <-> Glycerone-phosphate + D-Glyceraldehyde | cytosol | 4.1.2.13, 4.1.2.7 | NOEMGP_08645 or NOEMGP_14735 | -
beta-D-fructose-1,6-bisphosphate D-glyceraldehyde-3-phosphate-lyase (glycerone-phosphate-forming) | 1,6-di-O-phosphonato-beta-D-fructofuranose <-> Glycerone-phosphate + Glyceraldehyde3-phosphate | cytosol | 4.1.2.13, 4.1.2.7 | NOEMGP_08645 or NOEMGP_14735 | -
D-Fructose 6-phosphate:D-glyceraldehyde-3-phosphate glycolaldehyde transferase | D-fructose-6-phosphate + Glyceraldehyde3-phosphate <-> D-Xylulose5-phosphate + D-Erythrose4-phosphate | cytosol | 2.2.1.1 | NOEMGP_13215 | -
D-Ribulose-5-phosphate 3-epimerase | D-Ribulose5-phosphate <-> D-Xylulose5-phosphate | cytosol | 5.1.3.1 | NOEMGP_01975 | -
Sedoheptulose-7-phosphate:D-glyceraldehyde-3-phosphate glycolaldehyde transferase | Glyceraldehyde3-phosphate + Sedoheptulose7-phosphate <-> ribose-5-phosphate + D-Xylulose5-phosphate | cytosol | 2.2.1.1 | NOEMGP_13215 | -
D-ribose-5-phosphate aldose-ketose-isomerase | ribose-5-phosphate <-> D-Ribulose5-phosphate | cytosol | 5.3.1.6 | NOEMGP_11265 | -
D-ribose-5-phosphate aldose-ketose-isomerase | alpha-D-Ribose 5-phosphate <-> D-Ribulose5-phosphate | cytosol | 5.3.1.6 | NOEMGP_11265 | -
sedoheptulose-7-phosphate:D-glyceraldehyde-3-phosphate glycolaldehydetransferase | ribose-5-phosphate + Aminofructose 6-phosphate <-> Sedoheptulose7-phosphate + Iminoerythrose 4-phosphate | cytosol | 2.2.1.1 | NOEMGP_13215 | -
D-Sedoheptulose-7-phosphate:thiamin diphosphate glycolaldehydetransferase | TPP + Sedoheptulose7-phosphate <-> ribose-5-phosphate + 2-(1,2-Dihydroxyethyl)-TPP | cytosol | 2.2.1.1 | NOEMGP_13215 | -
D-xylulose-5-phosphate:thiamin diphosphate glycolaldehydetransferase | TPP + D-Xylulose5-phosphate <-> Glyceraldehyde3-phosphate + 2-(1,2-Dihydroxyethyl)-TPP | cytosol | 2.2.1.1 | NOEMGP_13215 | -
Sedoheptulose-7-phosphate:D-glyceraldehyde-3-phosphate glycolaldehyde transferase | Glyceraldehyde3-phosphate + Sedoheptulose7-phosphate <-> D-Xylulose5-phosphate + alpha-D-Ribose 5-phosphate | cytosol | 2.2.1.1 | NOEMGP_13215 | -
beta-D-Fructose 6-phosphate:D-glyceraldehyde-3-phosphate glycolaldehyde transferase | Glyceraldehyde3-phosphate + 6-O-phosphonato-beta-D-fructofuranose <-> D-Xylulose5-phosphate + D-Erythrose4-phosphate | cytosol | 2.2.1.1 | NOEMGP_13215 | -
sedoheptulose-7-phosphate:D-glyceraldehyde-3-phosphate glycolaldehydetransferase | Aminofructose 6-phosphate + alpha-D-Ribose 5-phosphate <-> Sedoheptulose7-phosphate + Iminoerythrose 4-phosphate | cytosol | 2.2.1.1 | NOEMGP_13215 | -
D-Sedoheptulose-7-phosphate:thiamin diphosphate glycolaldehydetransferase | TPP + Sedoheptulose7-phosphate <-> 2-(1,2-Dihydroxyethyl)-TPP + alpha-D-Ribose 5-phosphate | cytosol | 2.2.1.1 | NOEMGP_13215 | -
D-Fructose-1,6-bisphosphate 1-phosphohydrolase | H2O + D-fructose-1,6-bisphosphate -> Phosphate + D-fructose-6-phosphate | cytosol | 3.1.3.11 | NOEMGP_01475 or NOEMGP_08360 | -
D-Ribulose 1,5-bisphosphate oxygenase | O2 + D-Ribulose 1,5-bisphosphate -> 2 H+ + 3-Phosphoglycerate + 2-Phosphoglycolate | cytosol | 4.1.1.39 | - | -
beta-D-Fructose 1,6-bisphosphate 1-phosphohydrolase | H2O + 1,6-di-O-phosphonato-beta-D-fructofuranose -> Phosphate + 6-O-phosphonato-beta-D-fructofuranose | cytosol | 3.1.3.11 | NOEMGP_01475 or NOEMGP_08360 | -
Fructose-bisphosphatase | H2O + 1,6-di-O-phosphonato-beta-D-fructofuranose -> Phosphate + D-fructose-6-phosphate | cytosol | 3.1.3.11 | NOEMGP_01475 or NOEMGP_08360 | -
Ribulose Phosphate 3 Epimerase | L-ribulose-5-phosphate <-> L-Xylulose 5-phosphate | cytosol | 5.1.3.1 | NOEMGP_01975 | -

Genes: NOEMGP_01475, NOEMGP_08360, NOEMGP_21560, NOEMGP_11265, NOEMGP_21550, NOEMGP_13215, NOEMGP_08645, NOEMGP_14735, NOEMGP_21555, NOEMGP_01975